A KEGG organism pathway
Organism: Shewanella sp. LC6 (Prokaryotes > Bacteria > other Gammaproteobacteria > Alteromonadales)
The steps and any description are KEGG's general ones. This genome's genes are matched to them by orthology.
Only part of this genome's gene assignments is listed here.

Genes
  flgB (FJD32_007035): flagellar basal-body rod protein FlgB [K02387]
  flgH (FJD32_007065): flagellar L-ring protein FlgH [K02393]
  flgM (FJD32_007015): negative regulator of flagellin synthesis FlgM [K02398]
  flhA (FJD32_007215): flagellar biosynthesis protein FlhA [K02400]
  flhB (FJD32_007205): flagellar biosynthesis protein FlhB [K02401]
  fliD (FJD32_007105): flagellar hook-associated protein 2 [K02407]
  fliE (FJD32_007135): flagellar hook-basal body complex protein FliE [K02408]
  fliI (FJD32_007155): flagellum-specific ATP synthase [K02412; EC 7.4.2.8]
  fliM (FJD32_007175): flagellar motor switch protein FliM [K02416]
  fliP (FJD32_007190): flagellar biosynthesis protein FliP [K02419]
  pomA (FJD32_015755): chemotaxis protein MotA [K02556]
  rpoD (FJD32_016760): RNA polymerase primary sigma factor [K03086]

This pathway is Flagellar assembly - Shewanella sp. LC6.
KEGG pathway shen02040
Class: Cellular Processes > Cell motility
